Nucleotide Metabolism in an organism or community that the file does not name
Subsystem of The modle of strain K12 (y1zh2/the-GEM-of-Kosakonia), a genome-scale metabolic model of an organism or community that the file does not name. It holds 4 reactions and 2 genes.
The model file names no subsystems; reactions are grouped by the subsystem or pathway that their identifiers have in BiGG, VMH, KEGG or MetaCyc, so a group may be only a fragment of its pathway.

reaction | equation | compartment | EC | gene rule | PMID
CTP synthase  NH3 | ATP + Ammonium + UTP → ADP + CTP + 2 H+ + Phosphate | cytosol | 6.3.4.2 | orf02566 | -
5-Methylcytosine aminohydrolase | 5-Methylcytosine + H2O + H+ → Ammonium + Thymine | cytosol | 3.5.4.1 | orf01101 | -
Purine-nucleoside phosphorylase (Deoxyguanosine) | Deoxyguanosine + Phosphate ⇌ 2-Deoxy-D-ribose 1-phosphate + Guanine | cytosol | - | - | -
Purine-nucleoside phosphorylase (Deoxyinosine) | Deoxyinosine + Phosphate → 2-Deoxy-D-ribose 1-phosphate + Hypoxanthine | cytosol | - | - | -

Genes: orf02566, orf01101